Lipopolysaccharide biosynthesis in Yersinia enterocolitica serotype O:8 / biotype 1B (strain 8081)
Subsystem of Path2Models BMID000000141008, a genome-scale metabolic model of Yersinia enterocolitica serotype O:8 / biotype 1B (strain 8081). It holds 20 reactions and 17 genes.
The model assigns no subsystems; reactions are grouped by the KEGG pathway of their KEGG reaction, so a group may be only a fragment of its pathway. Arrows are two-way because the pipeline did not curate directions.

reaction | equation | compartment | EC | gene rule | PMID
D-glycero-beta-D-manno-heptose-7-phosphate aldose-ketose-isomerase | sedoheptulose 7-phosphate(2-) ⇌ D-glycero-beta-D-manno-heptose 7-phosphate | intracellular | 5.3.1.28 | YE3223 | -
ATP:D-glycero-beta-D-manno-heptose 7-phosphate 1-phosphotransferase | H(+) + D-glycero-beta-D-manno-heptose 1,7-bisphosphate + ADP ⇌ D-glycero-beta-D-manno-heptose 7-phosphate + ATP | intracellular | 2.7.1.167 | YE3673 | -
D-glycero-beta-D-manno-heptose 1,7-bisphosphate 7-phosphohydrolase | D-glycero-beta-D-manno-heptose 1,7-bisphosphate + H2O ⇌ D-glycero-beta-D-manno-heptose 1-phosphate + phosphate | intracellular | 3.1.3.82 | YE3252 | -
ATP:D-glycero-beta-D-manno-heptose 1-phosphate adenylyltransferase | H(+) + D-glycero-beta-D-manno-heptose 1-phosphate + ATP ⇌ diphosphate(3-) + ADP-D-glycero-D-manno-heptose(2-) | intracellular | 2.7.7.70 | YE3673 | -
ADP-D-glycero-D-manno-heptose 6-epimerase | ADP-D-glycero-D-manno-heptose(2-) ⇌ ADP-L-glycero-beta-D-manno-heptose | intracellular | 5.1.3.20 | YE0072 | -
CTP:3-deoxy-D-manno-octulosonate cytidylyltransferase | H(+) + diphosphate(3-) + CMP-3-deoxy-D-manno-octulosonate ⇌ CTP(3-) + 3-deoxy-D-manno-octulosonate | intracellular | 2.7.7.38 | YE1550 | -
3-Deoxy-D-manno-octulosonate-8-phosphate 8-phosphohydrolase | phosphate + 3-deoxy-D-manno-octulosonate ⇌ 8-phosphonato-3-deoxy-D-manno-oct-2-ulosonate(3-) + H2O | intracellular | 3.1.3.45 | YE3755 | -
phosphoenolpyruvate:D-arabinose-5-phosphate C-(1-carboxyvinyl)transferase (phosphate-hydrolysing, 2-carboxy-2-oxoethyl-forming) | D-arabinose 5-phosphate + H2O + phosphoenolpyruvate ⇌ 8-phosphonato-3-deoxy-D-manno-oct-2-ulosonate(3-) + phosphate | intracellular | 2.5.1.55, 4.1.2.16 | YE2427 | -
R05075 | holo-[acyl-carrier protein] + Kdo2-lipid A(6-) ⇌ (KDO)2-(lauroyl)-lipid IVA + myristoyl-[acyl-carrier protein] | intracellular | 2.3.1.- | YE2386 | -
R05146 | (KDO)2-(lauroyl)-lipid IVA + holo-[acyl-carrier protein] ⇌ a dodecanoyl-[acp] + (KDO)2-lipid IVA | intracellular | 2.3.1.- | YE1612 | -
CMP-3-deoxy-D-manno-oct-2-ulosonate:(KDO)-lipid IVA 3-deoxy-D-manno-oct-2-ulosonate transferase | H(+) + CMP + (KDO)2-lipid IVA ⇌ (KDO)-lipid IVA + CMP-3-deoxy-D-manno-octulosonate | intracellular | 2.4.99.13 | YE0069 | -
CMP-3-deoxy-D-manno-oct-2-ulosonate:lipid IVA 3-deoxy-D-manno-oct-2-ulosonate transferase | H(+) + (KDO)-lipid IVA + CMP ⇌ lipid IVA(4-) + CMP-3-deoxy-D-manno-octulosonate | intracellular | 2.4.99.12 | YE0069 | -
ATP:2,3,2',3'-tetrakis(3-hydroxytetradecanoyl)-D-glucosaminyl-beta-D-1,6-glucosaminyl-alpha-phosphate 4-O'-phosphotransferase | H(+) + lipid IVA(4-) + ADP ⇌ lipid A disaccharide + ATP | intracellular | 2.7.1.130 | YE1544 | -
UDP-2,3-bis(3-hydroxytetradecanoyl)glucosamine:2,3-bis-(3-hydroxytetradecanoyl)-alpha-D-glucosaminyl-1-phosphate 2,3-bis(3-hydroxytetradecanoyl)-glucosaminyltransferase | H(+) + lipid A disaccharide + UDP ⇌ UDP-2,3-bis(3-hydroxytetradecanoyl)-D-glucosamine(2-) + lipid X(2-) | intracellular | 2.4.1.182 | YE3271 | -
UDP-2,3-bis[(3R)-3-hydroxymyristoyl]-alpha-D-glucosamine 2,3-bis[(3R)-3-hydroxymyristoyl]-beta-D-glucosaminyl 1-phosphate phosphohydrolase | 2 H(+) + lipid X(2-) + UMP(2-) ⇌ UDP-2,3-bis(3-hydroxytetradecanoyl)-D-glucosamine(2-) + H2O | intracellular | 3.6.1.54 | YE3050 | -
(3R)-3-hydroxymyristoyl-[acyl-carrier protein]:UDP-3-O-[(3R)-3-hydroxymyristoyl]-alpha-D-glucosamine N-acetyltransferase | UDP-2,3-bis(3-hydroxytetradecanoyl)-D-glucosamine(2-) + holo-[acyl-carrier protein] ⇌ (3R)-3-Hydroxytetradecanoyl-[acyl-carrier protein] + UDP-3-O-[(3R)-3-hydroxytetradecanoyl]-D-glucosamine(1-) | intracellular | 2.3.1.191 | YE3274 | -
(R)-3-Hydroxytetradecanoly-[acyl-carrier-protein]:UDP-N-acetyl-glucosamine 3-O-(3-hydroxytetradecanoyl)transferase | UDP-3-O-[(3R)-3-hydroxytetradecanoyl]-N-acetyl-alpha-D-glucosamine + holo-[acyl-carrier protein] ⇌ (3R)-3-Hydroxytetradecanoyl-[acyl-carrier protein] + UDP-N-acetyl-alpha-D-glucosamine(2-) | intracellular | 2.3.1.129 | YE2286 or YE3272 | -
UDP-3-O-[(3R)-3-hydroxymyristoyl]-N-acetylglucosamine amidohydrolase | H2O + UDP-3-O-[(3R)-3-hydroxytetradecanoyl]-N-acetyl-alpha-D-glucosamine ⇌ UDP-3-O-[(3R)-3-hydroxytetradecanoyl]-D-glucosamine(1-) + acetate | intracellular | 3.5.1.108 | YE0678 | -
D-glycero-alpha-D-manno-heptose 1,7-bisphosphate 7-phosphohydrolase | H2O + D-glycero-alpha-D-manno-heptose 1,7-bisphosphate ⇌ D-glycero-alpha-D-manno-heptose 1-phosphate + phosphate | intracellular | 3.1.3.83 | YE3252 | -
D-glycero-alpha-D-manno-heptose 7-phosphate aldose-ketose-isomerase | sedoheptulose 7-phosphate(2-) ⇌ D-glycero-alpha-D-manno-heptose 7-phosphate | intracellular | 5.3.1.28 | YE3223 | -